A KEGG organism pathway
Organism: Anaeromyxobacter sp. K (Prokaryotes > Bacteria > Myxococcota > Anaeromyxobacter)
Projected from a reference pathway through KEGG orthologs, so not all of it need apply to this organism.
Only part of this genome's gene assignments is listed here.

## Reaction sequence 1
1. Propanoyl-CoA => (S)-Methylmalonyl-CoA. ATP + Propanoyl-CoA + HCO3- <=> ADP + Orthophosphate + (S)-Methylmalonyl-CoA (R01859, EC 6.4.1.3). Catalysed by propionyl-CoA carboxylase beta subunit: AnaeK_0260.
2. (S)-Methylmalonyl-CoA <=> (R)-Methylmalonyl-CoA. (R)-Methylmalonyl-CoA <=> (S)-Methylmalonyl-CoA (R02765, EC 5.1.99.1). Catalysed by methylmalonyl-CoA/ethylmalonyl-CoA epimerase: AnaeK_4198.
3. (R)-Methylmalonyl-CoA <=> Succinyl-CoA (R00833, EC 5.4.99.2). Catalysed by methylmalonyl-CoA mutase, N-terminal domain: AnaeK_0270, AnaeK_2026; methylmalonyl-CoA mutase, C-terminal domain: AnaeK_2028.

## Further reactions
L-Leucine <=> 4-Methyl-2-oxopentanoate. L-Leucine + 2-Oxoglutarate <=> 4-Methyl-2-oxopentanoate + L-Glutamate (R01090, EC 2.6.1.42). Catalysed by branched-chain amino acid aminotransferase: AnaeK_3509.
Enzyme N6-(dihydrolipoyl)lysine => Enzyme N6-(lipoyl)lysine. Enzyme N6-(dihydrolipoyl)lysine + NAD+ <=> Enzyme N6-(lipoyl)lysine + NADH + H+ (R07618, EC 1.8.1.4). Catalysed by dihydrolipoyl dehydrogenase: AnaeK_2038.
(S)-3-Hydroxy-3-methylglutaryl-CoA => Acetoacetate. (S)-3-Hydroxy-3-methylglutaryl-CoA <=> Acetyl-CoA + Acetoacetate (R01360, EC 4.1.3.4). Catalysed by hydroxymethylglutaryl-CoA lyase: AnaeK_2214.
(S)-2-Methylbutanoyl-CoA => 2-Methylbut-2-enoyl-CoA. (S)-2-Methylbutanoyl-CoA + Acceptor <=> 2-Methylbut-2-enoyl-CoA + Reduced acceptor (R03172, EC 1.3.8.1). Catalysed by butyryl-CoA dehydrogenase: AnaeK_2192.
2-Methylbut-2-enoyl-CoA => (2S,3S)-3-Hydroxy-2-methylbutanoyl-CoA. (2S,3S)-3-Hydroxy-2-methylbutanoyl-CoA <=> 2-Methylbut-2-enoyl-CoA + H2O (R04204, EC 4.2.1.17). Catalysed by 3-hydroxyacyl-CoA dehydrogenase / enoyl-CoA hydratase / 3-hydroxybutyryl-CoA epimerase: AnaeK_0436.
(2S,3S)-3-Hydroxy-2-methylbutanoyl-CoA <=> 2-Methylacetoacetyl-CoA. (2S,3S)-3-Hydroxy-2-methylbutanoyl-CoA + NAD+ <=> 2-Methylacetoacetyl-CoA + NADH + H+ (R04203, EC 1.1.1.35). Catalysed by 3-hydroxyacyl-CoA dehydrogenase / enoyl-CoA hydratase / 3-hydroxybutyryl-CoA epimerase: AnaeK_0436.
Acetyl-CoA <=> Acetoacetyl-CoA. 2 Acetyl-CoA <=> CoA + Acetoacetyl-CoA (R00238, EC 2.3.1.9). Catalysed by acetyl-CoA C-acetyltransferase: AnaeK_1499.
2-Methylpropanoyl-CoA => 2-Methylprop-2-enoyl-CoA. 2-Methylpropanoyl-CoA + Acceptor <=> 2-Methylprop-2-enoyl-CoA + Reduced acceptor (R02661, EC 1.3.8.1). Catalysed by butyryl-CoA dehydrogenase: AnaeK_2192.
2-Methylprop-2-enoyl-CoA => (S)-3-Hydroxyisobutyryl-CoA. 2-Methylprop-2-enoyl-CoA + H2O <=> (S)-3-Hydroxyisobutyryl-CoA (R04224, EC 4.2.1.17). Catalysed by 3-hydroxyacyl-CoA dehydrogenase / enoyl-CoA hydratase / 3-hydroxybutyryl-CoA epimerase: AnaeK_0436.
3-Methylcrotonyl-CoA <=> 3-Hydroxyisovaleryl-CoA. 3-Hydroxyisovaleryl-CoA <=> 3-Methylcrotonyl-CoA + H2O (R04137, EC 4.2.1.17). Catalysed by 3-hydroxyacyl-CoA dehydrogenase / enoyl-CoA hydratase / 3-hydroxybutyryl-CoA epimerase: AnaeK_0436.
L-Valine <=> 3-Methyl-2-oxobutanoic acid. L-Valine + 2-Oxoglutarate <=> 3-Methyl-2-oxobutanoic acid + L-Glutamate (R01214, EC 2.6.1.42). Catalysed by branched-chain amino acid aminotransferase: AnaeK_3509.
2-Methyl-3-oxopropanoate => Propanoyl-CoA. 2-Methyl-3-oxopropanoate + CoA + NAD+ <=> Propanoyl-CoA + CO2 + NADH + H+ (R00922, EC 1.2.1.27). Catalysed by malonate-semialdehyde dehydrogenase (acetylating) / methylmalonate-semialdehyde dehydrogenase: AnaeK_1629.
L-Isoleucine <=> (S)-3-Methyl-2-oxopentanoic acid. L-Isoleucine + 2-Oxoglutarate <=> (S)-3-Methyl-2-oxopentanoic acid + L-Glutamate (R02199, EC 2.6.1.42). Catalysed by branched-chain amino acid aminotransferase: AnaeK_3509.

This pathway is Valine, leucine and isoleucine degradation - Anaeromyxobacter sp. K.
KEGG pathway ank00280
Class: Metabolism > Amino acid metabolism
